One subsystem of RA8 (SystemsBioinformatics/pub-data), a genome-scale metabolic model of Pseudomonas putida KT2440: 4 reactions and 3 genes.

- 5Z-tetradec-5-enoyl-ACPs + Malonyl-acyl-carrierprotein- + H+ => 7Z-3-oxo-hexadec-7-enoyl-ACPs + Acyl carrier protein + CO2 in the system. (7Z)-3-oxo-hexadec-7-enoyl-[acp] synthase (EC 2.3.1.179, 2.3.1.41), encoded by PP_2778 or PP_2780. PMID 11566998.
- 7Z-hexadec-7-enoyl-ACPs + Malonyl-acyl-carrierprotein- + H+ => 9Z-3-oxo-octadec-9-enoyl-ACPs + Acyl carrier protein + CO2 in the system. (9Z)-3-oxo-octadec-9-enoyl-[acp] synthase (EC 2.3.1.179, 2.3.1.41), encoded by PP_2778 or PP_2780. PMID 11566998.
- 3Z-dodec-3-enoyl-ACPs + Malonyl-acyl-carrierprotein- + H+ => 5Z-3-oxo-tetradec-5-enoyl-ACPs + Acyl carrier protein + CO2 in the system. (5Z)-3-oxo-tetradec-5-enoyl-[acyl-carrier-protein] synthase (EC 2.3.1.179, 2.3.1.41), encoded by PP_2778 or PP_2780. PMID 11566998.
- D-3-Hydroxydodecanoyl-[acp] => (2E)-Dodecenoyl-[acp] + H2O in the system. (R)-3-hydroxydodecanoyl-[acp] dehydratase;(R)3-hydroxydodecanoyl-[acp]-[acyl-carrier protein]hydro-lyase (trans-dodeca-2-enoyl-[acyl-carrier-protein]-forming);(3R)-3-hydroxydodecanoyl dehydratase;3-hydroxydodecanoyl-[acyl-carrier protein] dehydratase;(3R)-3-hydroxydodecanoyl-[acyl-carrier protein] dehydratase (EC 2.3.1.86, 2.3.1.85, 4.2.1.59), encoded by PP_1602.

Subsystem: oleate biosynthesis IV (anaerobic)